Purine catabolism in Actinobacillus pleuropneumoniae L20
Subsystem of AGORA 1.03 Actinobacillus pleuropneumoniae L20, a genome-scale metabolic model of Actinobacillus pleuropneumoniae L20. It holds 7 reactions and 5 genes.

- H2O + IMP => Inosine + phosphate in the cytosol. 5-Nucleotidase (IMP) (EC 3.1.3.5, 3.1.3.99), encoded by g.1403.peg.1214 or g.1403.peg.640.
- Inosine + phosphate <=> Hypoxanthine + alpha-D-Ribose 1-phosphate in the cytosol. Purine-Nucleoside Phosphorylase (Inosine) (EC 2.4.2.1, 2.4.2.15), encoded by g.1403.peg.751.
- Deoxyinosine + phosphate <=> 2-Deoxy-D-ribose 1-phosphate + Hypoxanthine in the cytosol. Purine-Nucleoside Phosphorylase (Deoxyinosine) (EC 2.4.2.1, 2.4.2.4), encoded by g.1403.peg.751.
- 2-deoxyadenosine + phosphate <=> 2-Deoxy-D-ribose 1-phosphate + Adenine in the cytosol. Purine-Nucleoside Phosphorylase (Deoxyadenosine) (EC 2.4.2.1), encoded by g.1403.peg.751.
- Deoxyguanosine + phosphate <=> 2-Deoxy-D-ribose 1-phosphate + Guanine in the cytosol. Purine-Nucleoside Phosphorylase (Deoxyguanosine) (EC 2.4.2.1, 2.4.2.4), encoded by g.1403.peg.751.
- Guanosine + phosphate <=> Guanine + alpha-D-Ribose 1-phosphate in the cytosol. Purine-Nucleoside Phosphorylase (Guanosine) (EC 2.4.2.1, 2.4.2.15), encoded by g.1403.peg.751.
- 5-Phospho-alpha-D-ribose 1-diphosphate + Xanthine => Diphosphate + Xanthosine 5-phosphate in the cytosol. xanthine phosphoribosyltransferase (EC 2.4.2.22, 2.4.2.8), encoded by ((g.1403.peg.1246)) or ((g.1403.peg.1255)).

Genes: g.1403.peg.1214, g.1403.peg.640, g.1403.peg.751, g.1403.peg.1246, g.1403.peg.1255